One subsystem of SRR9220622.asm1 (Gibbons-Lab/2021_microbiome_course_data), a genome-scale metabolic model of an organism or community that the file does not name: 5 reactions and 6 genes.
The model file names no subsystems; reactions are grouped by the subsystem or pathway that their identifiers have in BiGG, VMH, KEGG or MetaCyc, so a group may be only a fragment of its pathway.

reaction | equation | compartment | EC | gene rule | PMID
Dihydrofolate:NAD+ oxidoreductase | Folate + H+ + NADH → 7,8-Dihydrofolate + NAD+ | cytosol | 1.5.1.3 | k141_181_164 or k141_403_41 | -
Dihydroneopterin aldolase | Dihydroneopterin → 2 Amino 4 hydroxy 6 hydroxymethyl 7 8 dihydropteridine + Glycolaldehyde | cytosol | - | k141_525_8 or k141_67_10 | -
Dihydropteroate synthase | 2 Amino 4 hydroxy 6 hydroxymethyl 7 8 dihydropteridine + 4-Aminobenzoate → Dihydropteroate + H2O | cytosol | - | k141_321_103 or k141_45_8 | -
5,6,7,8-Tetrahydrofolate:NAD+ oxidoreductase | Folate + 2 H+ + 2 NADH → 2 NAD+ + 5,6,7,8-Tetrahydrofolate | cytosol | 1.5.1.3 | k141_181_164 or k141_403_41 | -
5,6,7,8-Tetrahydrofolate:NADP+ oxidoreductase | Folate + 2 H+ + 2 NADPH → 2 NADP+ + 5,6,7,8-Tetrahydrofolate | cytosol | 1.5.1.3 | k141_181_164 or k141_403_41 | -

Subsystem: Folate biosynthesis